Metabolic pathways - Cutibacterium equinum (part 5 of 5)
KEGG pathway cequ01100
Organism: Cutibacterium equinum (Prokaryotes > Bacteria > Actinomycetota > Cutibacterium)
Genes are placed on KEGG's reference pathway by orthology. The organism may not use every step.

## Further reactions
  4-Guanidinobutanamide <=> 4-Guanidinobutanoate. 4-Guanidinobutanamide + H2O <=> 4-Guanidinobutanoate + Ammonia (R03180, EC 3.5.1.4). Catalysed by amidase: O6R08_09425.
  Pyridoxamine phosphate <=> Pyridoxamine. ATP + Pyridoxamine <=> ADP + Pyridoxamine phosphate (R02493, EC 2.7.1.35). Catalysed by pyridoxine kinase: pdxY, O6R08_07725.
  D-Gluconic acid <=> 6-Phospho-D-gluconate. ATP + D-Gluconic acid <=> ADP + 6-Phospho-D-gluconate (R01737, EC 2.7.1.12). Catalysed by gluconokinase: O6R08_03400.
  O-Phospho-L-serine <=> L-Cysteine. O-Phospho-L-serine + Hydrogen sulfide <=> L-Cysteine + Orthophosphate (R07274, EC 2.5.1.47). Catalysed by cysteine synthase: cysK.
  Tryptamine <=> Indole-3-acetaldehyde. Tryptamine + H2O + Oxygen <=> Indole-3-acetaldehyde + Ammonia + Hydrogen peroxide (R02173, EC 1.4.3.4). Catalysed by monoamine oxidase: O6R08_01140.
  Thymine <=> Thymidine. Thymidine + Orthophosphate <=> Thymine + 2-Deoxy-D-ribose 1-phosphate (R01570, EC 2.4.2.4). Catalysed by thymidine phosphorylase: O6R08_06175.
  Thymidine <=> dTMP. ATP + Thymidine <=> ADP + dTMP (R01567, EC 2.7.1.21). Catalysed by thymidine kinase: O6R08_04700.
  dTTP <=> dTMP. dTTP + H2O <=> dTMP + Diphosphate (R11323, EC 3.6.1.-). Catalysed by nucleoside triphosphate pyrophosphatase: O6R08_07705.
  Thymidine <=> dTMP. dTMP + H2O <=> Thymidine + Orthophosphate (R01569, EC 3.1.3.5). Catalysed by 5'-nucleotidase: O6R08_08960.
  7,8-Diaminononanoate <=> 8-Amino-7-(carboxyamino)nonanoate. 7,8-Diaminononanoate + CO2 <=> 8-Amino-7-(carboxyamino)nonanoate (R12933, EC 6.3.3.3). Catalysed by dethiobiotin synthetase: bioD.
  Biotin <=> Biotinyl-5'-AMP. ATP + Biotin <=> Diphosphate + Biotinyl-5'-AMP (R01074, EC 6.3.4.15). Catalysed by BirA family transcriptional regulator, biotin operon repressor / biotin---[acetyl-CoA-carboxylase] ligase: O6R08_07690.
  Biotinyl-5'-AMP <=> Holo-[carboxylase]. Biotinyl-5'-AMP + Apo-[carboxylase] <=> AMP + Holo-[carboxylase] (R05145, EC 6.3.4.15). Catalysed by BirA family transcriptional regulator, biotin operon repressor / biotin---[acetyl-CoA-carboxylase] ligase: O6R08_07690.
  HCO3- <=> CO2. HCO3- + H+ <=> CO2 + H2O (R10092, EC 4.2.1.1). Catalysed by carbonic anhydrase: O6R08_04675.
  ADP-glucose <=> alpha-Maltose 1-phosphate. ADP-glucose + D-Glucose 1-phosphate <=> ADP + alpha-Maltose 1-phosphate (R11530, EC 2.4.1.342). Catalysed by alpha-maltose-1-phosphate synthase: glgA (O6R08_02935).
  alpha-Maltose 1-phosphate <=> Amylose. alpha-Maltose 1-phosphate + Amylose(n) <=> Orthophosphate + Amylose(n+2) (R09994, EC 2.4.99.16). Catalysed by starch synthase (maltosyl-transferring): O6R08_05035.
  Starch <=> Dextrin. Starch <=> Dextrin + Maltose (R02112, EC 3.2.1.1, 3.2.1.133). Catalysed by cyclomaltodextrinase / maltogenic alpha-amylase / neopullulanase: O6R08_02780; maltose alpha-D-glucosyltransferase / alpha-amylase: treS (O6R08_05030).
  Cyclomaltodextrin <=> Maltodextrin. Cyclomaltodextrin + H2O <=> Maltodextrin (R03122, EC 3.2.1.54). Catalysed by cyclomaltodextrinase / maltogenic alpha-amylase / neopullulanase: O6R08_02780.
  Maltodextrin <=> Maltose. Maltodextrin + H2O <=> Maltose (R11262, EC 3.2.1.1, 3.2.1.133). Catalysed by cyclomaltodextrinase / maltogenic alpha-amylase / neopullulanase: O6R08_02780; maltose alpha-D-glucosyltransferase / alpha-amylase: treS.
  Maltose <=> D-Glucose. Maltose + H2O <=> 2 D-Glucose (R00028, EC 3.2.1.20). Catalysed by alpha-glucosidase: O6R08_07340.
  Maltose <=> alpha,alpha-Trehalose (R01557, EC 5.4.99.16). Catalysed by maltose alpha-D-glucosyltransferase / alpha-amylase: treS.
  Maltose <=> D-Glucose. Amylose + n D-Glucose <=> n Maltose (R05196, EC 2.4.1.25). Catalysed by 4-alpha-glucanotransferase: malQ.
  Maltose <=> alpha-Maltose 1-phosphate. ATP + Maltose <=> ADP + alpha-Maltose 1-phosphate (R09945, EC 2.7.1.175). Catalysed by maltokinase: O6R08_05025.
  Tetrahydrobiopterin <=> 7,8-Dihydrobiopterin. Tetrahydrobiopterin + NADP+ <=> 7,8-Dihydrobiopterin + NADPH + H+ (R11765, EC 1.5.1.3). Catalysed by dihydrofolate reductase: O6R08_07530.
  Tyramine <=> 4-Hydroxyphenylacetaldehyde. Tyramine + H2O + Oxygen <=> 4-Hydroxyphenylacetaldehyde + Ammonia + Hydrogen peroxide (R02382, EC 1.4.3.4). Catalysed by monoamine oxidase: O6R08_01140.
  Galactosylceramide <=> Sulfatide. Sulfatide + H2O <=> Galactosylceramide + Sulfate (R04856, EC 3.1.6.1). Catalysed by arylsulfatase: O6R08_00085.
  Reduced FMN <=> FMN. Reduced FMN + NADP+ <=> FMN + NADPH + H+ (R05706, EC 1.5.1.38). Catalysed by FMN reductase: O6R08_09120.
  Dopamine <=> 3,4-Dihydroxyphenylacetaldehyde. Dopamine + H2O + Oxygen <=> 3,4-Dihydroxyphenylacetaldehyde + Ammonia + Hydrogen peroxide (R04300, EC 1.4.3.4). Catalysed by monoamine oxidase: O6R08_01140.
  3-Methoxytyramine <=> 3-Methoxy-4-hydroxyphenylacetaldehyde. 3-Methoxytyramine + H2O + Oxygen <=> 3-Methoxy-4-hydroxyphenylacetaldehyde + Hydrogen peroxide + Ammonia (R04890, EC 1.4.3.4). Catalysed by monoamine oxidase: O6R08_01140.
  5-Oxoproline <=> L-Glutamate. ATP + 5-Oxoproline + 2 H2O <=> ADP + Orthophosphate + L-Glutamate (R00251, EC 3.5.2.9). Catalysed by 5-oxoprolinase (ATP-hydrolysing) subunit A: O6R08_01265.
  Propanoate <=> Propanoyl-CoA. ATP + Propanoate + CoA <=> AMP + Diphosphate + Propanoyl-CoA (R00925, EC 6.2.1.1). Catalysed by acetyl-CoA synthetase: acs.
  D-Tagatose 6-phosphate <=> D-Tagatose 1,6-bisphosphate. D-Tagatose 6-phosphate + ATP <=> D-Tagatose 1,6-bisphosphate + ADP (R03236, EC 2.7.1.11). Catalysed by 6-phosphofructokinase 1: O6R08_10845; 6-phosphofructokinase 2: O6R08_00475; ATP-dependent phosphofructokinase / diphosphate-dependent phosphofructokinase: O6R08_00265.
  D-Tagatose 6-phosphate <=> D-Tagatose 1,6-bisphosphate. CTP + D-Tagatose 6-phosphate <=> CDP + D-Tagatose 1,6-bisphosphate (R03237, EC 2.7.1.11). Catalysed by 6-phosphofructokinase 1: O6R08_10845; 6-phosphofructokinase 2: O6R08_00475.
  D-Tagatose 6-phosphate <=> D-Tagatose 1,6-bisphosphate. UTP + D-Tagatose 6-phosphate <=> UDP + D-Tagatose 1,6-bisphosphate (R03238, EC 2.7.1.11). Catalysed by 6-phosphofructokinase 1: O6R08_10845; 6-phosphofructokinase 2: O6R08_00475.
  D-Tagatose 6-phosphate <=> D-Tagatose 1,6-bisphosphate. ITP + D-Tagatose 6-phosphate <=> IDP + D-Tagatose 1,6-bisphosphate (R03239, EC 2.7.1.11). Catalysed by 6-phosphofructokinase 1: O6R08_10845; 6-phosphofructokinase 2: O6R08_00475.
  Glycerone <=> Glycerone phosphate. Phosphoenolpyruvate + Glycerone <=> Pyruvate + Glycerone phosphate (R01012, EC 2.7.1.121). Catalysed by phosphoenolpyruvate---glycerone phosphotransferase subunit DhaK: dhaK (O6R08_08920); phosphoenolpyruvate---glycerone phosphotransferase subunit DhaL: dhaL (O6R08_08925); phosphoenolpyruvate---glycerone phosphotransferase subunit DhaM: dhaM (O6R08_08930).
  L-Noradrenaline <=> 3,4-Dihydroxymandelaldehyde. L-Noradrenaline + H2O + Oxygen <=> 3,4-Dihydroxymandelaldehyde + Ammonia + Hydrogen peroxide (R02532, EC 1.4.3.4). Catalysed by monoamine oxidase: O6R08_01140.
  3,4-Dihydroxymandelaldehyde <=> L-Adrenaline. L-Adrenaline + H2O + Oxygen <=> 3,4-Dihydroxymandelaldehyde + Methylamine + Hydrogen peroxide (R02919, EC 1.4.3.4). Catalysed by monoamine oxidase: O6R08_01140.
  L-Metanephrine <=> 3-Methoxy-4-hydroxyphenylglycolaldehyde. L-Metanephrine + H2O + Oxygen <=> 3-Methoxy-4-hydroxyphenylglycolaldehyde + Hydrogen peroxide + Methylamine (R04894, EC 1.4.3.4). Catalysed by monoamine oxidase: O6R08_01140.
  L-Normetanephrine <=> 3-Methoxy-4-hydroxyphenylglycolaldehyde. L-Normetanephrine + H2O + Oxygen <=> 3-Methoxy-4-hydroxyphenylglycolaldehyde + Ammonia + Hydrogen peroxide (R04893, EC 1.4.3.4). Catalysed by monoamine oxidase: O6R08_01140.
  L-Glutamate 5-semialdehyde <=> L-Glutamate. L-Glutamate 5-semialdehyde + NAD+ + H2O <=> L-Glutamate + NADH + H+ (R00245, EC 1.2.1.88). Catalysed by RHH-type transcriptional regulator, proline utilization regulon repressor / proline dehydrogenase / delta 1-pyrroline-5-carboxylate dehydrogenase: O6R08_02870.
  Galactitol <=> Galactitol 1-phosphate. Galactitol + Protein N(pi)-phospho-L-histidine <=> Galactitol 1-phosphate + Protein histidine (R05570, EC 2.7.1.200). Catalysed by galactitol PTS system EIIA component: O6R08_01645; galactitol PTS system EIIB component: O6R08_01605, O6R08_01650.
  Lactose <=> alpha-D-Glucose + D-Galactose. Lactose + H2O <=> alpha-D-Glucose + D-Galactose (R01678, EC 3.2.1.23). Catalysed by beta-galactosidase: O6R08_07660.
  Raffinose <=> Sucrose. Raffinose + H2O <=> D-Galactose + Sucrose (R01103, EC 3.2.1.22). Catalysed by alpha-galactosidase: O6R08_09440.
  Melibiose <=> D-Glucose. Melibiose + H2O <=> D-Galactose + D-Glucose (R01101, EC 3.2.1.22). Catalysed by alpha-galactosidase: O6R08_09440.
  D-Gal alpha 1->6D-Gal alpha 1->6D-Glucose <=> D-Galactose. D-Gal alpha 1->6D-Gal alpha 1->6D-Glucose + H2O <=> D-Galactose + Melibiose (R05549, EC 3.2.1.22). Catalysed by alpha-galactosidase: O6R08_09440.
  Raffinose <=> Stachyose. Stachyose + H2O <=> Raffinose + D-Galactose (R03634, EC 3.2.1.22). Catalysed by alpha-galactosidase: O6R08_09440.
  sn-Glycerol 3-phosphate <=> Glycerol. sn-Glycerol 3-phosphate + H2O <=> Glycerol + Orthophosphate (R00841, EC 3.1.3.21). Catalysed by glycerol-1-phosphatase: O6R08_06330.
  sn-Glycerol 3-phosphate <=> Glycerol. ATP + Glycerol <=> ADP + sn-Glycerol 3-phosphate (R00847, EC 2.7.1.30). Catalysed by glycerol kinase: glpK (O6R08_11030).
  sn-Glycerol 3-phosphate <=> Glycerone phosphate. sn-Glycerol 3-phosphate + FAD <=> Glycerone phosphate + FADH2 (R00848, EC 1.1.5.3). Catalysed by glycerol-3-phosphate dehydrogenase: glpA (O6R08_10765); glycerol-3-phosphate dehydrogenase subunit B: glpB (O6R08_10760); glycerol-3-phosphate dehydrogenase subunit C: O6R08_10755.
  1,2-Diacyl-sn-glycerol <=> Phosphatidate. ATP + 1,2-Diacyl-sn-glycerol <=> ADP + Phosphatidate (R02240, EC 2.7.1.107). Catalysed by diacylglycerol kinase (ATP): O6R08_06210.
  N-Acetyl-D-glucosamine 6-phosphate <=> D-Glucosamine 6-phosphate. N-Acetyl-D-glucosamine 6-phosphate + H2O <=> D-Glucosamine 6-phosphate + Acetate (R02059, EC 3.5.1.25). Catalysed by N-acetylglucosamine-6-phosphate deacetylase: nagA (O6R08_02115).
  N-Acetyl-D-glucosamine 6-phosphate <=> N-Acetyl-D-mannosamine 6-phosphate (R02087, EC 5.1.3.9). Catalysed by N-acylglucosamine-6-phosphate 2-epimerase: O6R08_01325, O6R08_09145.
  Lactosylceramide <=> Globotriaosylceramide. H2O + Globotriaosylceramide <=> D-Galactose + Lactosylceramide (R05961, EC 3.2.1.22). Catalysed by alpha-galactosidase: O6R08_09440.
  Globotriaosylceramide <=> Globoside. H2O + Globoside <=> N-Acetyl-D-galactosamine + Globotriaosylceramide (R05963, EC 3.2.1.52). Catalysed by hexosaminidase: O6R08_01115, O6R08_02770, O6R08_06680.
  GM3 <=> GM2. GM2 + H2O <=> GM3 + N-Acetyl-D-galactosamine (R06004, EC 3.2.1.52). Catalysed by hexosaminidase: O6R08_01115, O6R08_02770, O6R08_06680.
  CDP-diacylglycerol <=> Phosphatidylglycerophosphate. CDP-diacylglycerol + sn-Glycerol 3-phosphate <=> CMP + Phosphatidylglycerophosphate (R01801, EC 2.7.8.5). Catalysed by CDP-diacylglycerol---glycerol-3-phosphate 3-phosphatidyltransferase: pgsA (O6R08_04510).
  CDP-diacylglycerol + Phosphatidylglycerol <=> Cardiolipin. Phosphatidylglycerol + CDP-diacylglycerol <=> Cardiolipin + CMP (R02030, EC 2.7.8.41). Catalysed by cardiolipin synthase (CMP-forming): O6R08_04865.
  Cardiolipin <=> Phosphatidylglycerol. 2 Phosphatidylglycerol <=> Cardiolipin + Glycerol (R07390, EC 2.7.8.-). Catalysed by cardiolipin synthase A/B: O6R08_08005.
  D-Glucose 6-phosphate <=> D-Glucose. ATP + D-Glucose <=> ADP + D-Glucose 6-phosphate (R00299, EC 2.7.1.2). Catalysed by glucokinase: O6R08_03330.
  D-Glucose 6-phosphate <=> D-Fructose 6-phosphate (R00771, EC 5.3.1.9). Catalysed by glucose-6-phosphate isomerase: pgi.
  D-Ornithine <=> (2R,4S)-2,4-Diaminopentanoate (R02461, EC 5.4.3.5). Catalysed by D-ornithine 4,5-aminomutase subunit beta: oraE (O6R08_10910); D-ornithine 4,5-aminomutase subunit alpha: oraS (O6R08_10905).
  (2R,4S)-2,4-Diaminopentanoate <=> 2-Amino-4-oxopentanoic acid. (2R,4S)-2,4-Diaminopentanoate + H2O + NAD+ <=> 2-Amino-4-oxopentanoic acid + Ammonia + NADH + H+ (R04200, EC 1.4.1.12, 1.4.1.26). Catalysed by 2,4-diaminopentanoate dehydrogenase: ord.
  (2R,4S)-2,4-Diaminopentanoate <=> 2-Amino-4-oxopentanoic acid. (2R,4S)-2,4-Diaminopentanoate + NADP+ + H2O <=> 2-Amino-4-oxopentanoic acid + NADPH + Ammonia + H+ (R04201, EC 1.4.1.12). Catalysed by 2,4-diaminopentanoate dehydrogenase: ord.
  Lactosylceramide <=> Glucosylceramide. Lactosylceramide + H2O <=> Glucosylceramide + D-Galactose (R03355, EC 3.2.1.23). Catalysed by beta-galactosidase: O6R08_07660.
  Lactosylceramide sulfate <=> Gangliotriaosylceramide-II3 sulfate. Gangliotriaosylceramide-II3 sulfate + H2O <=> Lactosylceramide sulfate + N-Acetyl-D-galactosamine (R12963, EC 3.2.1.52). Catalysed by hexosaminidase: O6R08_01115, O6R08_02770, O6R08_06680.
  Cys-Gly <=> Glycine + L-Cysteine. Cys-Gly + H2O <=> L-Cysteine + Glycine (R00899, EC 3.4.11.1, 3.4.11.2). Catalysed by leucyl aminopeptidase: O6R08_03195; aminopeptidase N: pepN (O6R08_07320), pepN (O6R08_09050).
  R-S-Cysteinylglycine <=> S-Substituted L-cysteine. R-S-Cysteinylglycine + H2O <=> S-Substituted L-cysteine + Glycine (R04951, EC 3.4.11.1, 3.4.11.2). Catalysed by leucyl aminopeptidase: O6R08_03195; aminopeptidase N: pepN.
  Peptide <=> L-Proline. Peptide + H2O <=> L-Proline + Peptide (R00135, EC 3.4.11.5). Catalysed by proline iminopeptidase: pip (O6R08_04155).
  4-Hydroxy-2-oxoglutarate <=> Glyoxylate. 4-Hydroxy-2-oxoglutarate <=> Pyruvate + Glyoxylate (R00470, EC 4.1.3.42). Catalysed by 2-dehydro-3-deoxyphosphogluconate aldolase / (4S)-4-hydroxy-2-oxoglutarate aldolase: O6R08_09975.
  L-Asparagine <=> L-Aspartate. L-Asparagine + H2O <=> L-Aspartate + Ammonia (R00485, EC 3.5.1.1). Catalysed by L-asparaginase: O6R08_01655.
  ITP <=> IMP. ITP + H2O <=> IMP + Diphosphate (R00720, EC 3.6.1.66). Catalysed by XTP/dITP diphosphohydrolase: rdgB.
  ITP <=> IDP. ATP + IDP <=> ADP + ITP (R00722, EC 2.7.4.6). Catalysed by nucleoside-diphosphate kinase: ndk.
  Ethanol <=> Acetaldehyde. Ethanol + NADP+ <=> Acetaldehyde + NADPH + H+ (R00746, EC 1.1.1.2). Catalysed by alcohol dehydrogenase (NADP+): O6R08_04825.
  Dolichyl phosphate D-mannose <=> GDP-mannose + Dolichyl phosphate. GDP-mannose + Dolichyl phosphate <=> GDP + Dolichyl phosphate D-mannose (R01009, EC 2.4.1.83). Catalysed by dolichol-phosphate mannosyltransferase: O6R08_05475.
  D-Ribose <=> D-Ribose 5-phosphate. ATP + D-Ribose <=> ADP + D-Ribose 5-phosphate (R01051, EC 2.7.1.15). Catalysed by ribokinase: O6R08_11275.
  Cob(I)alamin <=> Cobamide coenzyme. ATP + Cob(I)alamin <=> Triphosphate + Cobamide coenzyme (R01492, EC 2.5.1.17). Catalysed by cob(I)alamin adenosyltransferase: O6R08_05590; cob(I)alamin adenosyltransferase: cobO.
  Deoxycytidine <=> dCMP. dCMP + H2O <=> Deoxycytidine + Orthophosphate (R01664, EC 3.1.3.5). Catalysed by 5'-nucleotidase: O6R08_08960.
  Pyridoxal <=> Pyridoxine. Pyridoxine + NADP+ <=> Pyridoxal + NADPH + H+ (R01708, EC 1.1.1.65). Catalysed by pyridoxine 4-dehydrogenase: O6R08_02460.
  (R)-S-Lactoylglutathione <=> (R)-Lactate. (R)-S-Lactoylglutathione + H2O <=> Glutathione + (R)-Lactate (R01736, EC 3.1.2.6). Catalysed by hydroxyacylglutathione hydrolase: O6R08_05215.
  N-Methylhistamine <=> Methylimidazole acetaldehyde. N-Methylhistamine + H2O + Oxygen <=> Methylimidazole acetaldehyde + Ammonia + Hydrogen peroxide (R04674, EC 1.4.3.4). Catalysed by monoamine oxidase: O6R08_01140.
  Mannitol <=> D-Mannitol 1-phosphate. D-Mannitol 1-phosphate + H2O <=> Mannitol + Orthophosphate (R02167, EC 3.1.3.22). Catalysed by mannitol-1-/sugar-/sorbitol-6-phosphatase: O6R08_07790.
  Nicotinamide-beta-riboside <=> Nicotinamide. Nicotinamide-beta-riboside + Orthophosphate <=> Nicotinamide + alpha-D-Ribose 1-phosphate (R02294, EC 2.4.2.1). Catalysed by purine-nucleoside phosphorylase: O6R08_07825.
  Nicotinamide-beta-riboside <=> Nicotinamide D-ribonucleotide. Nicotinamide D-ribonucleotide + H2O <=> Nicotinamide-beta-riboside + Orthophosphate (R02323, EC 3.1.3.5). Catalysed by 5'-nucleotidase: O6R08_08960.
  Nicotinamide D-ribonucleotide <=> NAD+. NAD+ + H2O <=> AMP + Nicotinamide D-ribonucleotide (R00103, EC 3.6.1.22). Catalysed by NAD+ diphosphatase: nudC.
  Nicotinamide D-ribonucleotide <=> NAD+. ATP + Nicotinamide D-ribonucleotide <=> Diphosphate + NAD+ (R00137, EC 2.7.7.18). Catalysed by nicotinate-nucleotide adenylyltransferase: nadD.
  Nicotinamide D-ribonucleotide <=> Nicotinate D-ribonucleotide. Nicotinamide D-ribonucleotide + H2O <=> Nicotinate D-ribonucleotide + Ammonia (R02322, EC 3.5.1.42). Catalysed by nicotinamide-nucleotide amidase: O6R08_04515.
  Deoxycytidine <=> Deoxyuridine. Deoxycytidine + H2O <=> Deoxyuridine + Ammonia (R02485, EC 3.5.4.5). Catalysed by cytidine deaminase: O6R08_07865.
  Deoxyuridine <=> dUMP. ATP + Deoxyuridine <=> ADP + dUMP (R02099, EC 2.7.1.21). Catalysed by thymidine kinase: O6R08_04700.
  Deoxyuridine <=> dUMP. dUMP + H2O <=> Deoxyuridine + Orthophosphate (R02102, EC 3.1.3.5). Catalysed by 5'-nucleotidase: O6R08_08960.
  Deoxyuridine <=> Uracil. Deoxyuridine + Orthophosphate <=> Uracil + 2-Deoxy-D-ribose 1-phosphate (R02484, EC 2.4.2.4, 2.4.2.1). Catalysed by thymidine phosphorylase: O6R08_06175; purine-nucleoside phosphorylase: O6R08_07825.
  beta-D-Fructose 6-phosphate <=> alpha-D-Glucose 6-phosphate. alpha-D-Glucose 6-phosphate <=> beta-D-Fructose 6-phosphate (R02740, EC 5.3.1.9). Catalysed by glucose-6-phosphate isomerase: pgi.
  2-Deoxy-D-ribose 5-phosphate <=> D-Glyceraldehyde 3-phosphate. 2-Deoxy-D-ribose 5-phosphate <=> D-Glyceraldehyde 3-phosphate + Acetaldehyde (R01066, EC 4.1.2.4). Catalysed by deoxyribose-phosphate aldolase: deoC (O6R08_09360).
  2-Deoxy-D-ribose 5-phosphate <=> Deoxyribose. 2-Deoxy-D-ribose 5-phosphate + ADP <=> Deoxyribose + ATP (R02750, EC 2.7.1.15). Catalysed by ribokinase: O6R08_11275.
  UDP-N-acetylmuramoyl-L-alanine <=> UDP-N-acetylmuramoyl-L-alanyl-D-glutamate. ATP + UDP-N-acetylmuramoyl-L-alanine + D-Glutamate <=> ADP + Orthophosphate + UDP-N-acetylmuramoyl-L-alanyl-D-glutamate (R02783, EC 6.3.2.9). Catalysed by UDP-N-acetylmuramoylalanine--D-glutamate ligase: murD (O6R08_03485).
  UDP-N-acetylmuramoyl-L-alanyl-gamma-D-glutamyl-L-lysine <=> UDPMurNAc(oyl-L-Ala-D-gamma-Glu-L-Lys-D-Ala-D-Ala). ATP + UDP-N-acetylmuramoyl-L-alanyl-gamma-D-glutamyl-L-lysine + D-Alanyl-D-alanine <=> ADP + Orthophosphate + UDPMurNAc(oyl-L-Ala-D-gamma-Glu-L-Lys-D-Ala-D-Ala) (R04573, EC 6.3.2.10). Catalysed by UDP-N-acetylmuramoyl-tripeptide--D-alanyl-D-alanine ligase: O6R08_03475.
  UDPMurNAc(oyl-L-Ala-D-gamma-Glu-L-Lys-D-Ala-D-Ala) <=> MurAc(oyl-L-Ala-D-gamma-Glu-L-Lys-D-Ala-D-Ala)-diphospho-undecaprenol. UDPMurNAc(oyl-L-Ala-D-gamma-Glu-L-Lys-D-Ala-D-Ala) + di-trans,poly-cis-Undecaprenyl phosphate <=> UMP + MurAc(oyl-L-Ala-D-gamma-Glu-L-Lys-D-Ala-D-Ala)-diphospho-undecaprenol (R05629, EC 2.7.8.13). Catalysed by phospho-N-acetylmuramoyl-pentapeptide-transferase: mraY.
  MurAc(oyl-L-Ala-D-gamma-Glu-L-Lys-D-Ala-D-Ala)-diphospho-undecaprenol <=> Undecaprenyl-diphospho-N-acetylmuramoyl-(N-acetylglucosamine)-L-alanyl-gamma-D-glutamyl-L-lysyl-D-alanyl-D-alanine. MurAc(oyl-L-Ala-D-gamma-Glu-L-Lys-D-Ala-D-Ala)-diphospho-undecaprenol + UDP-N-acetyl-alpha-D-glucosamine <=> Undecaprenyl-diphospho-N-acetylmuramoyl-(N-acetylglucosamine)-L-alanyl-gamma-D-glutamyl-L-lysyl-D-alanyl-D-alanine + UDP (R05662, EC 2.4.1.227). Catalysed by UDP-N-acetylglucosamine--N-acetylmuramyl-(pentapeptide) pyrophosphoryl-undecaprenol N-acetylglucosamine transferase: murG.
  Undecaprenyl-diphospho-N-acetylmuramoyl-(N-acetylglucosamine)-L-alanyl-gamma-D-glutamyl-L-lysyl-D-alanyl-D-alanine <=> Undecaprenyl-diphospho-N-acetylmuramoyl-(N-acetylglucosamine)-L-alanyl-D-isoglutaminyl-L-lysyl-D-alanyl-D-alanine. ATP + Undecaprenyl-diphospho-N-acetylmuramoyl-(N-acetylglucosamine)-L-alanyl-gamma-D-glutamyl-L-lysyl-D-alanyl-D-alanine + Ammonia <=> ADP + Orthophosphate + Undecaprenyl-diphospho-N-acetylmuramoyl-(N-acetylglucosamine)-L-alanyl-D-isoglutaminyl-L-lysyl-D-alanyl-D-alanine (R05030, EC 6.3.5.13). Catalysed by lipid II isoglutaminyl synthase (glutamine-hydrolysing): O6R08_07485; lipid II isoglutaminyl synthase (glutamine-hydrolysing): O6R08_07480.
  XTP <=> Xanthosine 5'-phosphate. XTP + H2O <=> Xanthosine 5'-phosphate + Diphosphate (R02720, EC 3.6.1.66). Catalysed by XTP/dITP diphosphohydrolase: rdgB.
  5-Hydroxyindoleacetaldehyde <=> Serotonin. Serotonin + H2O + Oxygen <=> 5-Hydroxyindoleacetaldehyde + Ammonia + Hydrogen peroxide (R02908, EC 1.4.3.4). Catalysed by monoamine oxidase: O6R08_01140.
  Pantetheine <=> Pantetheine 4'-phosphate. ATP + Pantetheine <=> ADP + Pantetheine 4'-phosphate (R02971, EC 2.7.1.33). Catalysed by type I pantothenate kinase: coaA.
  Reduced coenzyme F420 <=> Coenzyme F420. Coenzyme F420 + Hydrogen <=> Reduced coenzyme F420 (R03025, EC 1.12.98.1). Catalysed by coenzyme F420 hydrogenase subunit beta: O6R08_00755.
  3-Mercaptolactate <=> Mercaptopyruvate. 3-Mercaptolactate + NAD+ <=> Mercaptopyruvate + NADH + H+ (R03104, EC 1.1.1.27). Catalysed by L-lactate dehydrogenase: O6R08_03920, O6R08_08945, O6R08_08950.
  UDP-N-acetylmuramoyl-L-alanine <=> UDP-N-acetylmuramate. ATP + UDP-N-acetylmuramate + L-Alanine <=> ADP + Orthophosphate + UDP-N-acetylmuramoyl-L-alanine (R03193, EC 6.3.2.8). Catalysed by UDP-N-acetylmuramate--alanine ligase: murC (O6R08_03500).
  2',3'-Cyclic AMP <=> 3'-AMP. 2',3'-Cyclic AMP + H2O <=> 3'-AMP (R03537, EC 3.1.4.16). Catalysed by 2',3'-cyclic-nucleotide 2'-phosphodiesterase / 3'-nucleotidase: O6R08_08535.
  3'-AMP <=> Adenosine. 3'-AMP + H2O <=> Adenosine + Orthophosphate (R01562, EC 3.1.3.6). Catalysed by 2',3'-cyclic-nucleotide 2'-phosphodiesterase / 3'-nucleotidase: O6R08_08535.
  2',3'-Cyclic UMP <=> 3'-UMP. 2',3'-Cyclic UMP + H2O <=> 3'-UMP (R03538, EC 3.1.4.16). Catalysed by 2',3'-cyclic-nucleotide 2'-phosphodiesterase / 3'-nucleotidase: O6R08_08535.
  3'-UMP <=> Uridine. 3'-UMP + H2O <=> Uridine + Orthophosphate (R01877, EC 3.1.3.6). Catalysed by 2',3'-cyclic-nucleotide 2'-phosphodiesterase / 3'-nucleotidase: O6R08_08535.
  Carbamate <=> Carbamoyl phosphate. ATP + Carbamate <=> ADP + Carbamoyl phosphate (R01395, EC 2.7.2.2, 6.3.5.5). Catalysed by carbamate kinase: arcC; carbamoyl-phosphate synthase large subunit: carB; carbamoyl-phosphate synthase small subunit: O6R08_04475.
  D-Allose 6-phosphate <=> D-Allulose 6-phosphate (R09030, EC 5.3.1.6). Catalysed by ribose 5-phosphate isomerase B: O6R08_07295.
  L-Selenocysteine <=> L-Alanine + Hydrogen selenide. L-Selenocysteine + Reduced acceptor <=> Hydrogen selenide + L-Alanine + Acceptor (R03599, EC 4.4.1.16). Catalysed by cysteine desulfurase / selenocysteine lyase: O6R08_07040.
  Glutaminyl-tRNA <=> L-Glutamine. ATP + L-Glutamine + tRNA(Gln) <=> AMP + Diphosphate + Glutaminyl-tRNA (R03652, EC 6.1.1.18). Catalysed by glutaminyl-tRNA synthetase: O6R08_08530.
  Aminoacetone <=> Methylglyoxal. Aminoacetone + H2O + Oxygen <=> Methylglyoxal + Ammonia + Hydrogen peroxide (R02529, EC 1.4.3.4). Catalysed by monoamine oxidase: O6R08_01140.
  Glutaminyl-tRNA <=> L-Glutamyl-tRNA(Gln). Glutaminyl-tRNA + L-Glutamate + Orthophosphate + ADP <=> L-Glutamyl-tRNA(Gln) + L-Glutamine + ATP + H2O (R03905, EC 6.3.5.7). Catalysed by aspartyl-tRNA(Asn)/glutamyl-tRNA(Gln) amidotransferase subunit A: gatA (O6R08_05080); aspartyl-tRNA(Asn)/glutamyl-tRNA(Gln) amidotransferase subunit B: gatB (O6R08_05085); aspartyl-tRNA(Asn)/glutamyl-tRNA(Gln) amidotransferase subunit C: gatC (O6R08_05075).
  2',3'-Cyclic CMP <=> 3'-CMP. 2',3'-Cyclic CMP + H2O <=> 3'-CMP (R03929, EC 3.1.4.16). Catalysed by 2',3'-cyclic-nucleotide 2'-phosphodiesterase / 3'-nucleotidase: O6R08_08535.
  3'-CMP <=> Cytidine. 3'-CMP + H2O <=> Cytidine + Orthophosphate (R02370, EC 3.1.3.6). Catalysed by 2',3'-cyclic-nucleotide 2'-phosphodiesterase / 3'-nucleotidase: O6R08_08535.
  Globoside <=> alpha-D-Galactosyl-(1->4)-beta-D-galactosyl-(1->4)-beta-D-glucosyl-(1<->1)-ceramide. alpha-D-Galactosyl-(1->4)-beta-D-galactosyl-(1->4)-beta-D-glucosyl-(1<->1)-ceramide + N-Acetyl-D-galactosamine <=> Globoside + H2O (R04184, EC 3.2.1.52). Catalysed by hexosaminidase: O6R08_01115, O6R08_02770, O6R08_06680.
  alpha-D-Galactosyl-(1->4)-beta-D-galactosyl-(1->4)-beta-D-glucosyl-(1<->1)-ceramide <=> Lactosylceramide. alpha-D-Galactosyl-(1->4)-beta-D-galactosyl-(1->4)-beta-D-glucosyl-(1<->1)-ceramide + H2O <=> D-Galactose + Lactosylceramide (R03618, EC 3.2.1.22). Catalysed by alpha-galactosidase: O6R08_09440.
  N-Acetyl-D-galactosaminyl-(N-acetylneuraminyl)-D-galactosyl-D-glucosylceramide <=> GM3. N-Acetyl-D-galactosaminyl-(N-acetylneuraminyl)-D-galactosyl-D-glucosylceramide + H2O <=> GM3 + N-Acetyl-D-galactosamine (R04586, EC 3.2.1.52). Catalysed by hexosaminidase: O6R08_01115, O6R08_02770, O6R08_06680.
  Phenylpropanoate <=> trans-Cinnamate. Phenylpropanoate + NAD+ <=> trans-Cinnamate + NADH + H+ (R02252, EC 1.3.1.31). Catalysed by 2-enoate reductase: O6R08_07025.
  Phenylpropanoate <=> cis-3-(Carboxy-ethyl)-3,5-cyclo-hexadiene-1,2-diol. Phenylpropanoate + Oxygen + NADH + H+ <=> cis-3-(Carboxy-ethyl)-3,5-cyclo-hexadiene-1,2-diol + NAD+ (R06782, EC 1.14.12.19). Catalysed by 3-phenylpropionate/trans-cinnamate dioxygenase ferredoxin component: O6R08_07050.
  5-Hydroxykynurenamine <=> 4,6-Dihydroxyquinoline. 5-Hydroxykynurenamine + H2O + Oxygen <=> 4,6-Dihydroxyquinoline + Ammonia + Hydrogen peroxide + H2O (R04908, EC 1.4.3.4). Catalysed by monoamine oxidase: O6R08_01140.
  L-Selenocystathionine <=> Selenohomocysteine. L-Selenocystathionine + H2O <=> Selenohomocysteine + Ammonia + Pyruvate (R04941, EC 4.4.1.13). Catalysed by cysteine-S-conjugate beta-lyase: O6R08_10260.
  L-Selenomethionine <=> Selenomethionyl-tRNA(Met). ATP + L-Selenomethionine + tRNA(Met) <=> AMP + Diphosphate + Selenomethionyl-tRNA(Met) (R04773, EC 6.1.1.10). Catalysed by methionyl-tRNA synthetase: metG (O6R08_07855).
  D-Urobilinogen <=> Bilirubin beta-diglucuronide. Bilirubin beta-diglucuronide + 2 H2O + 3 Reduced acceptor <=> D-Urobilinogen + 2 D-Glucuronate + 3 Acceptor (R04979, EC 3.2.1.31). Catalysed by beta-glucuronidase: uidA.
  GA2 <=> Lactosylceramide. GA2 + H2O <=> Lactosylceramide + N-Acetyl-D-galactosamine (R03492, EC 3.2.1.52). Catalysed by hexosaminidase: O6R08_01115, O6R08_02770, O6R08_06680.
  2',3'-Cyclic GMP <=> Guanosine 3'-phosphate. 2',3'-Cyclic GMP + H2O <=> Guanosine 3'-phosphate (R05135, EC 3.1.4.16). Catalysed by 2',3'-cyclic-nucleotide 2'-phosphodiesterase / 3'-nucleotidase: O6R08_08535.
  Guanosine 3'-phosphate <=> Guanosine. Guanosine 3'-phosphate + H2O <=> Guanosine + Orthophosphate (R02148, EC 3.1.3.6). Catalysed by 2',3'-cyclic-nucleotide 2'-phosphodiesterase / 3'-nucleotidase: O6R08_08535.
  Cobalt-precorrin 3 <=> Cobalt-precorrin 4. Cobalt-precorrin 3 + S-Adenosyl-L-methionine <=> Cobalt-precorrin 4 + S-Adenosyl-L-homocysteine (R05809, EC 2.1.1.131). Catalysed by cobalt-precorrin 5A hydrolase / cobalt-factor III methyltransferase / precorrin-3B C17-methyltransferase: cobJ.
  D-Sorbitol <=> Sorbitol 6-phosphate. Protein N(pi)-phospho-L-histidine + D-Sorbitol <=> Protein histidine + Sorbitol 6-phosphate (R05820, EC 2.7.1.198). Catalysed by glucitol/sorbitol PTS system EIIA component: O6R08_01600.
  1D-chiro-Inositol <=> 1-Keto-D-chiro-inositol. 1D-chiro-Inositol + NAD+ <=> 1-Keto-D-chiro-inositol + NADH + H+ (R09951, EC 1.1.1.369). Catalysed by myo-inositol 2-dehydrogenase / D-chiro-inositol 1-dehydrogenase: iolG.
  (S)-2-Aminobutanoate <=> 2-Oxobutanoate. (S)-2-Aminobutanoate + 2-Oxoglutarate <=> 2-Oxobutanoate + L-Glutamate (R10991, EC 2.6.1.42). Catalysed by branched-chain amino acid aminotransferase: O6R08_06180.
  Acyl-[acyl-carrier protein] + Malonyl-[acyl-carrier protein] <=> 3-Oxoacyl-[acyl-carrier protein] + CO2 + Acyl-carrier protein (R02768, EC 2.3.1.179). Catalysed by 3-oxoacyl-[acyl-carrier-protein] synthase II: O6R08_04405.

## Other genes on the map
  atpB (O6R08_05635): F0F1 ATP synthase subunit A [K02108]
  O6R08_05625: F0F1 ATP synthase subunit B [K02109]
  atpE (O6R08_05630): ATP synthase F0 subunit C [K02110]
  atpA (O6R08_05615): F0F1 ATP synthase subunit alpha [K02111; EC 7.1.2.2, 7.2.2.1]
  atpD (O6R08_05605): F0F1 ATP synthase subunit beta [K02112; EC 7.1.2.2, 7.2.2.1]
  atpH (O6R08_05620): ATP synthase F1 subunit delta [K02113]
  O6R08_05600: F0F1 ATP synthase subunit epsilon [K02114]
  O6R08_05610: F0F1 ATP synthase subunit gamma [K02115]
  ctaD (O6R08_03235): cytochrome c oxidase subunit I [K02274; EC 7.1.1.9]
  coxB (O6R08_03230): cytochrome c oxidase subunit II [K02275; EC 7.1.1.9]
  O6R08_03275: heme-copper oxidase subunit III [K02276; EC 7.1.1.9]
  nagB (O6R08_02075): glucosamine-6-phosphate deaminase [K02564; EC 3.5.99.6]
  O6R08_03465: penicillin-binding protein 2 [K03587; EC 3.4.16.4]
  O6R08_00520: NAD(P)/FAD-dependent oxidoreductase [K03885; EC 1.6.5.9]
  O6R08_03270: cytochrome c [K03889; EC 7.1.1.8]
  O6R08_03265: Rieske 2Fe-2S domain-containing protein [K03890; EC 7.1.1.8]
  O6R08_03260: ubiquinol-cytochrome c reductase cytochrome b subunit [K03891; EC 7.1.1.8]
  O6R08_00645: penicillin-binding transpeptidase domain-containing protein [K05364]
  dacB (O6R08_01170): D-alanyl-D-alanine carboxypeptidase/D-alanyl-D-alanine-endopeptidase [K07259; EC 3.4.16.4, 3.4.21.-]
  O6R08_03240: cytochrome c oxidase subunit 4 [K27109; EC 7.1.1.9]

## Modules complete in this genome
  Serine biosynthesis, glycerate-3P => serine (M00020)
  Cysteine biosynthesis, serine => cysteine (M00021)
  C10-C20 isoprenoid biosynthesis, bacteria (M00364)
  C10-C20 isoprenoid biosynthesis, archaea (M00365)
  Histidine biosynthesis, PRPP => histidine (M00026)
  De novo purine biosynthesis, PRPP + glutamine => IMP (M00048)
  Adenine ribonucleotide biosynthesis, IMP => ADP,ATP (M00049)
  Guanine ribonucleotide biosynthesis, IMP => GDP,GTP (M00050)
  Pyrimidine ribonucleotide biosynthesis, UMP => UDP/UTP,CDP/CTP (M00052)
  beta-Oxidation, acyl-CoA synthesis (M00086)
  C1-unit interconversion, prokaryotes (M00140)
  NADH:quinone oxidoreductase, prokaryotes (M00144)
  Citrate cycle, first carbon oxidation, oxaloacetate => 2-oxoglutarate (M00010)
  Citrate cycle, second carbon oxidation, 2-oxoglutarate => oxaloacetate (M00011)
  Glycolysis, core module involving three-carbon compounds (M00002)
  Pentose phosphate pathway (Pentose phosphate cycle) (M00004)
  PRPP biosynthesis, ribose-5P => PRPP (M00005)
  Pentose phosphate pathway, oxidative phase, glucose-6P => ribulose-5P (M00006)
  Glycolysis (Embden-Meyerhof pathway), glucose => pyruvate (M00001)
  Pentose phosphate pathway, non-oxidative phase, fructose-6P => ribose-5P (M00007)
  Citrate cycle (TCA cycle, Krebs cycle) (M00009)
  Proline biosynthesis, glutamate => proline (M00015)
  Threonine biosynthesis, aspartate => homoserine => threonine (M00018)
  Coenzyme A biosynthesis, pantothenate => CoA (M00120)
  Biotin biosynthesis, pimeloyl-ACP/CoA => biotin (M00123)
  C5 isoprenoid biosynthesis, non-mevalonate pathway (M00096)
  Cytochrome bc1 complex respiratory unit (M00151)
  Cytochrome c oxidase, prokaryotes (M00155)
  UDP-Glc biosynthesis, Glc => UDP-Glc (M00549)
  Glycine cleavage system (M00621)
  F-type ATPase, prokaryotes and chloroplasts (M00157)
  Pyruvate oxidation, pyruvate => acetyl-CoA (M00307)
  Arginine biosynthesis, ornithine => arginine (M00844)
  Glycogen degradation, glycogen => glucose-6P (M00855)
  dTDP-L-Rha biosynthesis, Glc-1P => dTDP-L-Rha (M00793)
  Lipoic acid biosynthesis, plants and bacteria, octanoyl-ACP => dihydrolipoyl-E2/H (M00881)
  Proline degradation, proline => glutamate (M00970)
  UDP-GlcNAc biosynthesis, prokaryotes, Fru-6P => UDP-GlcNAc (M00909)
  Pyridoxal phosphate biosynthesis, R5P + glyceraldehyde-3P + glutamine => pyridoxal-P (M00916)
  UDP-MurNAc biosynthesis, Fru-6P => UDP-MurNAc (M00995)
  GDP-Man biosynthesis, Fru-6P => GDP-Man (M01000)
